One subsystem of output_orthofinder_from_IAI1 (PaulineGHG/aucomana), a genome-scale metabolic model of an organism or community that the file does not name: 6 reactions and 12 genes.

- H2O + diphosphate => H+ + 2 phosphate in the cytosol. inorganic pyrophosphatase, encoded by EcHS_A4479.
- S-adenosyl-L-methionine + α-D-ribose-1-(2-N-acetamidomethylphosphonate) 5-phosphate + a reduced unknown two electron carrier => 5-phospho-α-D-ribose 1,2-cyclic phosphate + N-methylacetamide + 5'-deoxyadenosine + L-methionine + H+ + an oxidized unknown electron carrier in the cytosol. carbon-phosphorus lyase complex, encoded by (EcHS_A4341) or (EcHS_A4339) or (EcHS_A4337) or (EcHS_A4336) or (EcHS_A4338) or (EcHS_A4340) or (EcHS_A4342).
- 5-phospho-α-D-ribose 1,2-cyclic phosphate + H2O => H+ + α-D-ribose 1,5-bisphosphate in the cytosol. phosphoribosyl 1,2-cyclic phosphodiesterase, encoded by EcHS_A4333.
- α-D-ribose 1,5-bisphosphate + ATP <=> 5-phospho-α-D-ribose 1-diphosphate + ADP in the cytosol. ribose 1,5-bisphosphokinase, encoded by EcHS_A4335.
- adenine + 5-phospho-α-D-ribose 1-diphosphate => AMP + diphosphate in the cytosol. adenine phosphoribosyltransferase, encoded by EcHS_A0546.
- (aminomethyl)phosphonate + acetyl-CoA => (acetamidomethyl)phosphonate + CoA in the cytosol. putative acyltransferase with acyl-CoA N-acyltransferase domain, encoded by EcHS_A4334.

Genes: EcHS_A0546, EcHS_A4479, EcHS_A4341, EcHS_A4339, EcHS_A4337, EcHS_A4336, EcHS_A4338, EcHS_A4340, EcHS_A4342, EcHS_A4335, EcHS_A4333, EcHS_A4334

Subsystem: (aminomethyl)phosphonate degradation